470565.129 (emmamglass/ProbioticsAndWomensHealth): Glutathione metabolism
Organism: Prevotella histicola
3 reactions and 7 genes.
The model file names no subsystems; reactions are grouped by the subsystem or pathway that their identifiers have in BiGG, VMH, KEGG or MetaCyc, so a group may be only a fragment of its pathway.
Identifiers like asx:CDL62_03600 are KEGG genes, often of other species, which seem to stand in for this genome's matching genes.

reaction | equation | compartment | EC | gene rule | PMID
Cytosol Aminopeptidase | R-S-Cysteinylglycine + H2O <-> Glycine + R-S-Alanine | cytosol | 3.4.11.1, 3.4.11.2, 3.4.11.23 | asx:CDL62_03600 or pje:CRM71_05835 or pfus:ADJ77_09325 or nco:AAW31_09975 | -
L-cysteinylglycine dipeptidase | Cys-Gly + H2O <-> Glycine + L-Cysteine | cytosol | 3.4.11.1, 3.4.11.2, 3.4.11.23 | asx:CDL62_03600 or pje:CRM71_05835 or pfus:ADJ77_09325 or nco:AAW31_09975 | -
GLUTATHIONE PEROXIDASE 6 | H2O2 + 2 GSH -> 2 H2O + Oxidized glutathione | cytosol | 1.11.1.9 | pmz:HMPREF0659_A5081 or pmz:HMPREF0659_A5940 or pdn:HMPREF9137_0089 | -

Genes: asx:CDL62_03600, pje:CRM71_05835, pfus:ADJ77_09325, nco:AAW31_09975, pmz:HMPREF0659_A5081, pmz:HMPREF0659_A5940, pdn:HMPREF9137_0089